One subsystem of v4.1.2 (JBiaggi/GECKO), a genome-scale metabolic model of Yarrowia lipolytica: 9 reactions and 5 genes.

1. acetyl-CoA C-acetyltransferase, EC 2.3.1.9
   2.24761e-06 prot_Q6CFB6 + 2 acetyl-CoA → acetoacetyl-CoA + coenzyme A  (cytoplasm)
   Genes: YALI0B08536g

2. hydroxymethylglutaryl CoA synthase, EC 2.3.3.10
   2.95713 prot_Q6BZW0 + acetoacetyl-CoA + acetyl-CoA + H2O → 3-hydroxy-3-methylglutaryl-CoA + coenzyme A + H+  (cytoplasm)
   Genes: YALI0F30481g
   Note: Reaction included due to orthology and bidirectional BLAST with S. cerevisiae gene, added by getModelFromHomology

3. acetyl-CoA C-acetyltransferase, EC 2.3.1.9
   2.29761e-06 prot_Q6L8K7 + 2 acetyl-CoA → acetoacetyl-CoA + coenzyme A  (cytoplasm)
   Genes: YALI0E11099g

4. acetyl-CoA C-acetyltransferase, EC 2.3.1.9
   2.24761e-06 prot_Q6CFB6 [cytoplasm] + 2 acetyl-CoA [mitochondrion] → acetoacetyl-CoA [mitochondrion] + coenzyme A [mitochondrion]
   Genes: YALI0B08536g

5. hydroxymethylglutaryl CoA synthase, EC 2.3.3.10
   2.95713 prot_Q6BZW0 [cytoplasm] + acetoacetyl-CoA [mitochondrion] + acetyl-CoA [mitochondrion] + H2O [mitochondrion] → 3-hydroxy-3-methylglutaryl-CoA [mitochondrion] + coenzyme A [mitochondrion] + H+ [mitochondrion]
   Genes: YALI0F30481g
   Note: Reaction included due to orthology and bidirectional BLAST with S. cerevisiae gene, added by getModelFromHomology

6. hydroxymethylglutaryl-CoA lyase, EC 4.1.3.4
   0.0599508 prot_Q6CDN6 [cytoplasm] + 3-hydroxy-3-methylglutaryl-CoA [mitochondrion] → acetoacetate [mitochondrion] + acetyl-CoA [mitochondrion]
   Genes: YALI0B22550g
   Note: Manual curation from iYali4

7. succinyl-CoA:acetoacetate CoA-transferase, EC 2.8.3.5
   acetoacetate [mitochondrion] + 0.154437 prot_Q6C098 [cytoplasm] + succinyl-CoA [mitochondrion] → acetoacetyl-CoA [mitochondrion] + succinate [mitochondrion]
   Genes: YALI0F26587g
   Note: Reaction included from KEGG

8. succinyl-CoA:acetoacetate CoA-transferase (reversible), EC 2.8.3.5
   0.0121449 prot_Q6C098 [cytoplasm] + acetoacetyl-CoA [mitochondrion] + succinate [mitochondrion] → acetoacetate [mitochondrion] + succinyl-CoA [mitochondrion]
   Genes: YALI0F26587g
   Note: Reaction included from KEGG

9. acetyl-CoA C-acetyltransferase, EC 2.3.1.9
   2.29761e-06 prot_Q6L8K7 [cytoplasm] + 2 acetyl-CoA [mitochondrion] → acetoacetyl-CoA [mitochondrion] + coenzyme A [mitochondrion]
   Genes: YALI0E11099g

Genes: YALI0B08536g, YALI0E11099g, YALI0F30481g, YALI0B22550g, YALI0F26587g

Subsystem: Synthesis and degradation of ketone bodies